Fatty acid biosynthesis in Streptococcus agalactiae LMG 15092
Subsystem of AGORA2 Streptococcus agalactiae LMG 15092, a genome-scale metabolic model of Streptococcus agalactiae LMG 15092, version 2.01. It holds 3 reactions and 1 gene.

1. 3-Hydroxy-OPC4-CoA :NAD+ Oxidoreductase (HOPC4OR)
   3-Hydroxy-OPC4-CoA + NAD+ ⇌ 3-Oxo-OPC4-CoA + H+ + NADH  (cytosol)
   Genes: SAG0088_RS112055

2. 3-Hydroxy-OPC6-CoA:NAD+ Oxidoreductase (HOPC6OR)
   3-Hydroxy-OPC6-CoA + NAD+ ⇌ 3-Oxo-OPC6-CoA + H+ + NADH  (cytosol)
   Genes: SAG0088_RS112055

3. 3-Hydroxy-OPC8-CoA:NAD+ Oxidoreductase (HOPC8OR)
   3-Hydroxy-OPC8-CoA + NAD+ ⇌ 3-Oxo-OPC8-CoA + H+ + NADH  (cytosol)
   Genes: SAG0088_RS112055